# Sulfur metabolism - Aliivibrio fischeri ES114
KEGG pathway vfi00920
Organism: Aliivibrio fischeri ES114 (Prokaryotes > Bacteria > other Gammaproteobacteria > Aliivibrio)
Genes are placed on KEGG's reference pathway by orthology. The organism may not use every step.
Class: Metabolism > Energy metabolism

Sulfur is an essential element for life and the metabolism of organic sulfur compounds plays an important role in the global sulfur cycle. Sulfur occurs in various oxidation states ranging from +6 in sulfate to -2 in sulfide (H2S). Sulfate reduction can occur in both an energy consuming assimilatory pathway and an energy producing dissimilatory pathway. The assimilatory pathway, which is found in a wide range of organisms, produces reduced sulfur compounds for the biosynthesis of S-containing amino acids and does not lead to direct excretion of sulfide. In the dissimilatory pathway, which is restricted to obligatory anaerobic bacterial and archaeal lineages, sulfate (or sulfur) is the terminal electron acceptor of the respiratory chain producing large quantities of inorganic sulfide. Both pathways start from the activation of sulfate by reaction with ATP to form adenylyl sulfate (APS). In the assimilatory pathway APS is converted to 3'-phosphoadenylyl sulfate (PAPS) and then reduced to sulfite, and sulfite is further reduced to sulfide by the assimilatory sulfite reductase. In the dissimilatory pathway APS is directly reduced to sulfite, and sulfite is further reduced to sulfide by the dissimilatory sulfite reductase. The capacity for oxidation of sulfur is quite widespread among bacteria and archaea, comprising phototrophs and chemolithoautotrophs. The SOX (sulfur-oxidation) system is a well-known sulfur oxidation pathway and is found in both photosynthetic and non-photosynthetic sulfur-oxidizing bacteria. Green sulfur bacteria and purple sulfur bacteria carry out anoxygenic photosynthesis with reduced sulfur compounds such as sulfide and elemental sulfur, as well as thiosulfate (in some species with the SOX system), as the electron donor for photoautotrophic growth. In some chemolithoautotrophic sulfur oxidizers (such as Thiobacillus denitrificans), it has been suggested that dissimilatory sulfur reduction enzymes operate in the reverse direction, forming a sulfur oxidation pathway from sulfite to APS and then to sulfate.

## Assimilatory sulfate reduction, sulfate => H2S (module M00176, complete in this genome)
Step 1: Sulfate <=> Adenylyl sulfate. ATP + Sulfate <=> Diphosphate + Adenylyl sulfate (R00529, EC 2.7.7.4). Catalysed by sulfate adenylyltransferase subunit 1: cysN (VF_0321); sulfate adenylyltransferase subunit 2: cysD (VF_0320).
Step 2: Adenylyl sulfate => 3'-Phosphoadenylyl sulfate. ATP + Adenylyl sulfate <=> ADP + 3'-Phosphoadenylyl sulfate (R00509, EC 2.7.1.25). Catalysed by adenylylsulfate kinase: cysC (VF_0323).
Step 3: 3'-Phosphoadenylyl sulfate => Sulfite. Thioredoxin + 3'-Phosphoadenylyl sulfate <=> Thioredoxin disulfide + Sulfite + Adenosine 3',5'-bisphosphate (R02021, EC 1.8.4.8). Catalysed by phosphoadenosine phosphosulfate reductase: cysH (VF_0312).
Step 4: Sulfite <=> Hydrogen sulfide. Hydrogen sulfide + 3 NADP+ + 3 H2O <=> Sulfite + 3 NADPH + 3 H+ (R00858, EC 1.8.1.2). Catalysed by sulfite reductase (NADPH) flavoprotein alpha-component: cysJ (VF_0310); sulfite reductase (NADPH) hemoprotein beta-component: cysI (VF_0311).

## Cysteine biosynthesis, serine => cysteine (module M00021, complete in this genome)
Step 1: L-Serine => O-Acetyl-L-serine. L-Serine + Acetyl-CoA <=> O-Acetyl-L-serine + CoA (R00586, EC 2.3.1.30). Catalysed by serine O-acetyltransferase: cysE (VF_2347).
Step 2: O-Acetyl-L-serine + Hydrogen sulfide => L-Cysteine. O-Acetyl-L-serine + Hydrogen sulfide <=> L-Cysteine + Acetate (R00897, EC 2.5.1.47). Catalysed by cysteine synthase: cysK (VF_1893).

## Further reactions
3'-Phosphoadenylyl sulfate => Adenylyl sulfate. 3'-Phosphoadenylyl sulfate + H2O <=> Adenylyl sulfate + Orthophosphate (R00508, EC 3.1.3.7). Catalysed by 3'(2'), 5'-bisphosphate nucleotidase: cysQ (VF_2462).
O-Succinyl-L-homoserine + Hydrogen sulfide => Succinate + L-Homocysteine. O-Succinyl-L-homoserine + Hydrogen sulfide <=> L-Homocysteine + Succinate (R01288, EC 2.5.1.48). Catalysed by cystathionine gamma-synthase: metB (VF_2267).
Dimethyl sulfoxide => Dimethyl sulfide. Dimethyl sulfide + Menaquinone + H2O <=> Dimethyl sulfoxide + Menaquinol (R09501, EC 1.8.5.3). Catalysed by anaerobic dimethyl sulfoxide reductase subunit A: dmsA (VF_A0082); anaerobic dimethyl sulfoxide reductase subunit B: ynfG (VF_A0081); anaerobic dimethyl sulfoxide reductase subunit C: dmsC (VF_A0080).
Thiosulfate => Sulfite. Thiosulfate + Cyanide ion <=> Sulfite + Thiocyanate (R01931, EC 2.8.1.1). Catalysed by thiosulfate/3-mercaptopyruvate sulfurtransferase: sseA (VF_1387), VF_A0101; thiosulfate sulfurtransferase: glpE (VF_2448); thiosulfate sulfurtransferase: VF_A0125.
L-Homoserine => O-Succinyl-L-homoserine. Succinyl-CoA + L-Homoserine <=> CoA + O-Succinyl-L-homoserine (R01777, EC 2.3.1.46). Catalysed by homoserine O-succinyltransferase/O-acetyltransferase: metA (VF_2063).

## Modules complete in this genome
Cysteine biosynthesis, serine => cysteine (M00021)
Assimilatory sulfate reduction, sulfate => H2S (M00176)
